Cysteine and methionine metabolism in Helicobacter pylori PeCan4
Subsystem of 765963.4 (emmamglass/PATHGENN), a genome-scale metabolic model of Helicobacter pylori PeCan4. It holds 19 reactions and 23 genes.
The model file names no subsystems; reactions are grouped by the subsystem or pathway that their identifiers have in BiGG, VMH, KEGG or MetaCyc, so a group may be only a fragment of its pathway.
Identifiers like hpc:HPPC_00540 are KEGG genes, often of other species, which seem to stand in for this genome's matching genes.

- L-Cystine + H2O <=> Thiocysteine + NH3 + Pyruvate in the cytosol. L-Cystine L-Cysteine-Lyase (Deaminating) (EC 4.4.1.1, 4.4.1.8), encoded by hpc:HPPC_00540.
- (2R)-2-azaniumyl-4-{[(2R)-2-azaniumyl-2-carboxylatoethyl]sulfanyl}butanoate + H2O => NH3 + Pyruvate + Homocysteine in the cytosol. Beta-cystathionase (EC 4.4.1.8), encoded by hpc:HPPC_00540.
- 5-Methyltetrahydrofolate + Homocysteine <=> L-Methionine + Tetrahydrofolate in the cytosol. 5-Methyltetrahydrofolate:L-homocysteine S-methyltransferase (EC 2.1.1.13), encoded by daa:AKL17_2636.
- 4-methylthio 2-oxobutyrate + L-Glutamate <=> L-Methionine + 2-Oxoglutarate in the cytosol. 2-keto-4-methylthiobutyrate transamination (EC 2.6.1.5, 2.6.1.57), encoded by mdv:C5Q96_00430.
- L-Cysteate + 2-Oxoglutarate <=> 3-Sulfopyruvate + L-Glutamate in the cytosol. L-Cysteate:2-oxoglutarate aminotransferase (EC 2.6.1.1), encoded by hpc:HPPC_03440.
- 3-Sulfinoalanine + 2-Oxoglutarate <=> 3-Sulfinopyruvate + L-Glutamate in the cytosol. 3-Sulfino-L-Alanine:2-Oxoglutarate Aminotransferase (EC 2.6.1.1), encoded by hpc:HPPC_03440.
- Mercaptopyruvate + L-Glutamate <=> 2-Oxoglutarate + L-Cysteine in the cytosol. CGT (EC 2.6.1.1, 2.6.1.3), encoded by hpc:HPPC_03440.
- H2O + L-Cysteine => H2S + NH3 + Pyruvate + H+ in the cytosol. L-Cysteine Hydrogen-Sulfide-Lyase (Deaminating; Pyruvate-Forming) (EC 4.1.99.1, 4.4.1.1, 4.4.1.28), encoded by hpc:HPPC_00540.
- H2S + O-Acetyl-L-serine => Acetate + L-Cysteine in the cytosol. Cysteine Synthase (EC 2.5.1.47, 2.5.1.65), encoded by hpc:HPPC_00545.
- H2O + ATP + L-Methionine => Phosphate + PPi + S-Adenosyl-L-methionine + H+ in the cytosol. Methionine Adenosyltransferase (EC 2.5.1.6), encoded by hpc:HPPC_00985.
- DNA cytosine + S-Adenosyl-L-methionine <=> DNA 5-methylcytosine + S-Adenosyl-homocysteine + H+ in the cytosol. DNA (cytosine-5-)-methyltransferase (EC 2.1.1.37), encoded by hpc:HPPC_00240 or leq:BCB68_09495 or hpc:HPPC_05450 or aarg:Aargi30884_20100 or sgq:SGLAD_v1c04160 or gle:CJD39_08640 or hpc:HPPC_02330 or ank:AnaeK_3948 or hpys:HPSA20_1680 or mbh:MMB_0688 or hpc:HPPC_06890.
- H2O + S-Adenosyl-homocysteine <=> S-Ribosylhomocysteine + Adenine in the cytosol. S-Adenosyl-L-homocysteine homocysteinylribohydrolase (EC 3.2.2.9), encoded by hpc:HPPC_00450.
- H2O + 5-Methylthioadenosine <=> 5-Methylthio-D-ribose + Adenine in the cytosol. 5'-methylthioadenosine nucleosidase (EC 3.2.2.16, 3.2.2.9), encoded by hpc:HPPC_00450.
- S-Ribosylhomocysteine => N-(3-Oxododecanoyl)homoserine lactone + Homocysteine in the cytosol. S-(5-deoxy-D-ribos-5-yl)-L-homocysteine homocysteine-lyase[(4S)-4,5-dihydroxypentan-2,3-dione-forming] (EC 4.4.1.21), encoded by hpc:HPPC_00535.
- L-Serine <=> Dehydroalanine + H2O in the cytosol. L-Serine hydro-lyase (deaminating) (EC 4.3.1.17), encoded by hpc:HPPC_00660.
- Acetyl-CoA + L-Serine <=> O-Acetyl-L-serine + CoA in the cytosol. Serine Acetyltransferase (EC 2.3.1.30), encoded by hhq:HPSH169_06020.
- methylthioribose-1-phosphate <=> methylthioribulose-1-phosphate in the cytosol. 5-Methylthio-5-deoxy-D-ribose-1-phosphate ketol-isomerase (EC 5.3.1.23), encoded by aae:aq_2114.
- S-Adenosylmethioninamine + Putrescine <=> 5-Methylthioadenosine + H+ + Spermidine in the cytosol. Putrescine Aminopropyltransferase (EC 2.5.1.16), encoded by hpc:HPPC_04215.
- Spermine + H+ + 5-Methylthioadenosine <=> Spermidine + S-Adenosylmethioninamine in the cytosol. S-Adenosylmethioninamine:Spermidine 3-Aminopropyltransferase (EC 2.5.1.16, 2.5.1.22), encoded by hpc:HPPC_04215.